Cardiolipin Biosynthesis CL(14:0/a-15:0/i-16:0/a-21:0) (SMP0202629)

Organism: Homo sapiens
Category: Metabolite Pathway / Metabolic

Description:
Cardiolipin (CL) is an important component of the inner mitochondrial membrane where it constitutes about 20% of the total lipid composition. It is essential for the optimal function of numerous enzymes that are involved in mitochondrial energy metabolism (Wikipedia). Cardiolipin biosynthesis occurs mainly in the mitochondria, but there also exists an alternative synthesis route for CDP-diacylglycerol that takes place in the endoplasmic reticulum. This second route may supplement this pathway. All membrane-localized enzymes are coloured dark green in the image. First, dihydroxyacetone phosphate (or glycerone phosphate) from glycolysis is used by the cytosolic enzyme glycerol-3-phosphate dehydrogenase [NAD(+)] to synthesize sn-glycerol 3-phosphate. Second, the mitochondrial outer membrane enzyme glycerol-3-phosphate acyltransferase esterifies an acyl-group to the sn-1 position of sn-glycerol 3-phosphate to form 1-acyl-sn-glycerol 3-phosphate (lysophosphatidic acid or LPA). Third, the enzyme 1-acyl-sn-glycerol-3-phosphate acyltransferase converts LPA into phosphatidic acid (PA or 1,2-diacyl-sn-glycerol 3-phosphate) by esterifying an acyl-group to the sn-2 position of the glycerol backbone. PA is then transferred to the inner mitochondrial membrane to continue cardiolipin synthesis. Fourth, magnesium-dependent phosphatidate cytidylyltransferase catalyzes the conversion of PA into CDP-diacylglycerol. Fifth, CDP-diacylglycerol--glycerol-3-phosphate 3-phosphatidyltransferase synthesizes phosphatidylglycerophosphate (PGP). Sixth, phosphatidylglycerophosphatase and protein-tyrosine phosphatase dephosphorylates PGP to form phosphatidylglycerol (PG). Last, cardiolipin synthase catalyzes the synthesis of cardiolipin by transferring a phosphatidyl group from a second CDP-diacylglycerol to PG. It requires a divalent metal cation cofactor.

Proteins:
Glycerol-3-phosphate dehydrogenase [NAD(+)], cytoplasmic (GPD1, P21695); 1-Acyl-sn-glycerol-3-phosphate acyltransferase epsilon (AGPAT5, Q9NUQ2); Phosphatidate cytidylyltransferase 2 (CDS2, O95674); CDP-diacylglycerol--glycerol-3-phosphate 3-phosphatidyltransferase, mitochondrial (PGS1, Q32NB8); Phosphatidylglycerophosphatase and protein-tyrosine phosphatase 1 (PTPMT1, Q8WUK0); Cardiolipin synthase (CRLS1, Q9UJA2); Glycerol-3-phosphate acyltransferase

Genes in the diagram:
GPAM

Metabolites:
Anteisopentadecanoyl-CoA; CDP-DG(i-16:0/a-21:0); Coenzyme A; Cytidine monophosphate; Cytidine triphosphate; Dihydroxyacetone phosphate; Glycerol 3-phosphate; Hydrogen Ion; LysoPA(14:0/0:0); NAD; NADH; PG(16:0/16:0); Phosphate; Pyrophosphate; Tetradecanoyl-CoA ; Water

Reactions among these elements:
1. Dihydroxyacetone phosphate + NADH => Glycerol 3-phosphate + NAD; catalysed by Glycerol-3-phosphate dehydrogenase [NAD(+)], cytoplasmic (GPD1)
2. Tetradecanoyl-CoA  + Glycerol 3-phosphate => Coenzyme A + LysoPA(14:0/0:0); catalysed by Glycerol-3-phosphate acyltransferase (GPAM), glycerol-3-phosphate acyltransferase

References:
PMID 16678169, PMID 21173190, PMID 22409430, PMID 18238778, PMID 24549054, PMID 7772607, PMID 14702039, PMID 17974005